Pathway: Carbon metabolism - Thermus thermophilus SG0.5JP17-16
KEGG pathway tts01200
Organism: Thermus thermophilus SG0.5JP17-16 (Prokaryotes > Bacteria > Deinococcota > Thermus)
Projected from a reference pathway through KEGG orthologs, so not all of it need apply to this organism.
Class: Pathway map

Carbon metabolism is the most basic aspect of life. This map presents an overall view of central carbon metabolism, where the number of carbons is shown for each compound denoted by a circle, excluding a cofactor (CoA, CoM, THF, or THMPT) that is replaced by an asterisk. The map contains carbon utilization pathways of glycolysis (map00010), pentose phosphate pathway (map00030), and citrate cycle (map00020), and six known carbon fixation pathways (map00710 and map00720) as well as some pathways of methane metabolism (map00680). The six carbon fixation pathways are: (1) reductive pentose phosphate cycle (Calvin cycle) in plants and cyanobacteria that perform oxygenic photosynthesis, (2) reductive citrate cycle in photosynthetic green sulfur bacteria and some chemolithoautotrophs, (3) 3-hydroxypropionate bi-cycle in photosynthetic green nonsulfur bacteria, two variants of 4-hydroxybutyrate pathways in Crenarchaeota called (4) hydroxypropionate-hydroxybutyrate cycle and (5) dicarboxylate-hydroxybutyrate cycle, and (6) reductive acetyl-CoA pathway in methanogenic bacteria.

Glycolysis (Embden-Meyerhof pathway), glucose => pyruvate (module M00001, complete in this genome):
Step 1: alpha-D-Glucose => alpha-D-Glucose 6-phosphate. ATP + alpha-D-Glucose <=> ADP + alpha-D-Glucose 6-phosphate (R01786, EC 2.7.1.2). Catalysed by glucokinase: Ththe16_0086.
Step 2: alpha-D-Glucose 6-phosphate <=> D-Fructose 6-phosphate (R13199, EC 5.3.1.9). Catalysed by glucose-6-phosphate isomerase: Ththe16_0108.
Step 3: D-Fructose 6-phosphate => D-Fructose 1,6-bisphosphate. ATP + D-Fructose 6-phosphate <=> ADP + D-Fructose 1,6-bisphosphate (R00756, EC 2.7.1.11). Catalysed by 6-phosphofructokinase 1: Ththe16_1960.
Step 4: D-Fructose 1,6-bisphosphate <=> Glycerone phosphate + D-Glyceraldehyde 3-phosphate (R01068, EC 4.1.2.13). Catalysed by fructose 1,6-bisphosphate aldolase/phosphatase: Ththe16_0998; fructose-bisphosphate aldolase, class II: Ththe16_1790.
Step 5: Glycerone phosphate <=> D-Glyceraldehyde 3-phosphate. D-Glyceraldehyde 3-phosphate <=> Glycerone phosphate (R01015, EC 5.3.1.1). Catalysed by triosephosphate isomerase (TIM): Ththe16_0938.
Step 6: D-Glyceraldehyde 3-phosphate <=> 3-Phospho-D-glyceroyl phosphate. D-Glyceraldehyde 3-phosphate + Orthophosphate + NAD+ <=> 3-Phospho-D-glyceroyl phosphate + NADH + H+ (R01061, EC 1.2.1.12). Catalysed by glyceraldehyde 3-phosphate dehydrogenase (phosphorylating): Ththe16_0908.
Step 7: 3-Phospho-D-glyceroyl phosphate <=> 3-Phospho-D-glycerate. ATP + 3-Phospho-D-glycerate <=> ADP + 3-Phospho-D-glyceroyl phosphate (R01512, EC 2.7.2.3). Catalysed by phosphoglycerate kinase: Ththe16_0909.
Step 8: 3-Phospho-D-glycerate <=> 2-Phospho-D-glycerate. 2-Phospho-D-glycerate <=> 3-Phospho-D-glycerate (R01518, EC 5.4.2.11, 5.4.2.12). Catalysed by 2,3-bisphosphoglycerate-dependent phosphoglycerate mutase: Ththe16_0012, Ththe16_2322; 2,3-bisphosphoglycerate-independent phosphoglycerate mutase: Ththe16_0269.
Step 9: 2-Phospho-D-glycerate <=> Phosphoenolpyruvate. 2-Phospho-D-glycerate <=> Phosphoenolpyruvate + H2O (R00658, EC 4.2.1.11). Catalysed by enolase 1/2/3: Ththe16_0003.
Step 10: Phosphoenolpyruvate => Pyruvate. ATP + Pyruvate <=> ADP + Phosphoenolpyruvate (R00200, EC 2.7.1.40). Catalysed by pyruvate kinase: Ththe16_0004.

Citrate cycle (TCA cycle, Krebs cycle) (module M00009, complete in this genome):
Step 1: Acetyl-CoA + Oxaloacetate <=> Citrate. Citrate + CoA <=> Acetyl-CoA + H2O + Oxaloacetate (R00351, EC 2.3.3.5). Catalysed by 2-methylcitrate synthase: Ththe16_1354.
Step 2: Citrate => Isocitrate. Citrate <=> cis-Aconitate + H2O (R01325, EC 4.2.1.3). Catalysed by aconitate hydratase A / 2-methylisocitrate dehydratase: Ththe16_0737. Then: Isocitrate <=> cis-Aconitate + H2O (R01900, EC 4.2.1.3). Catalysed by aconitate hydratase A / 2-methylisocitrate dehydratase: Ththe16_0737. Alternatively: Citrate <=> Isocitrate (R01324, EC 4.2.1.3). Catalysed by aconitate hydratase A / 2-methylisocitrate dehydratase: Ththe16_0737.
Step 3: Isocitrate => 2-Oxoglutarate. Isocitrate + NADP+ <=> Oxalosuccinate + NADPH + H+ (R01899, EC 1.1.1.42). Catalysed by isocitrate dehydrogenase: Ththe16_1556. Then: Oxalosuccinate <=> 2-Oxoglutarate + CO2 (R00268, EC 1.1.1.42). Catalysed by isocitrate dehydrogenase: Ththe16_1556. Alternatively: Isocitrate + NADP+ <=> 2-Oxoglutarate + CO2 + NADPH + H+ (R00267, EC 1.1.1.42). Catalysed by isocitrate dehydrogenase: Ththe16_1556.
Step 4: 2-Oxoglutarate + Enzyme N6-(lipoyl)lysine => [Dihydrolipoyllysine-residue succinyltransferase] S-succinyldihydrolipoyllysine. 2-Oxoglutarate + Thiamin diphosphate <=> 3-Carboxy-1-hydroxypropyl-ThPP + CO2 (R00621, EC 1.2.4.2). Catalysed by 2-oxoglutarate dehydrogenase E1 component: Ththe16_0096. Then: 3-Carboxy-1-hydroxypropyl-ThPP + Enzyme N6-(lipoyl)lysine <=> [Dihydrolipoyllysine-residue succinyltransferase] S-succinyldihydrolipoyllysine + Thiamin diphosphate (R03316, EC 1.2.4.2). Catalysed by 2-oxoglutarate dehydrogenase E1 component: Ththe16_0096. Alternatively: 2-Oxoglutarate + Enzyme N6-(lipoyl)lysine <=> [Dihydrolipoyllysine-residue succinyltransferase] S-succinyldihydrolipoyllysine + CO2 (R01700, EC 1.2.4.2). Catalysed by 2-oxoglutarate dehydrogenase E1 component: Ththe16_0096.
Step 5: [Dihydrolipoyllysine-residue succinyltransferase] S-succinyldihydrolipoyllysine => Succinyl-CoA + Enzyme N6-(dihydrolipoyl)lysine. Succinyl-CoA + Enzyme N6-(dihydrolipoyl)lysine <=> CoA + [Dihydrolipoyllysine-residue succinyltransferase] S-succinyldihydrolipoyllysine (R02570, EC 2.3.1.61). Catalysed by 2-oxoglutarate dehydrogenase E2 component (dihydrolipoamide succinyltransferase): Ththe16_0097.
Step 6: Enzyme N6-(dihydrolipoyl)lysine => Enzyme N6-(lipoyl)lysine. Enzyme N6-(dihydrolipoyl)lysine + NAD+ <=> Enzyme N6-(lipoyl)lysine + NADH + H+ (R07618, EC 1.8.1.4). Catalysed by dihydrolipoyl dehydrogenase: Ththe16_0098, Ththe16_0157.
* Alternative to steps 4-5: 2-Oxoglutarate <=> Succinyl-CoA. 2 Reduced ferredoxin + Succinyl-CoA + CO2 + 2 H+ <=> 2 Oxidized ferredoxin + 2-Oxoglutarate + CoA (R01197, EC 1.2.7.11, 1.2.7.3). Catalysed by 2-oxoglutarate/2-oxoacid ferredoxin oxidoreductase subunit alpha: Ththe16_1954; 2-oxoglutarate/2-oxoacid ferredoxin oxidoreductase subunit beta: Ththe16_1955.
Step 7: Succinyl-CoA <=> Succinate. ATP + Succinate + CoA <=> ADP + Orthophosphate + Succinyl-CoA (R00405, EC 6.2.1.5). Catalysed by succinyl-CoA synthetase alpha subunit: Ththe16_0536; succinyl-CoA synthetase beta subunit: Ththe16_0537.
Step 8: Succinate <=> Fumarate. Quinone + Succinate <=> Hydroquinone + Fumarate (R02164, EC 1.3.5.1). Catalysed by succinate dehydrogenase flavoprotein subunit: Ththe16_1466; succinate dehydrogenase iron-sulfur subunit: Ththe16_1465; succinate dehydrogenase cytochrome b subunit: Ththe16_1468; succinate dehydrogenase membrane anchor subunit: Ththe16_1467.
Step 9: Fumarate <=> (S)-Malate. (S)-Malate <=> Fumarate + H2O (R01082, EC 4.2.1.2). Catalysed by fumarate hydratase, class II: Ththe16_0558.
Step 10: (S)-Malate <=> Oxaloacetate. (S)-Malate + NAD+ <=> Oxaloacetate + NADH + H+ (R00342, EC 1.1.1.37). Catalysed by malate dehydrogenase: Ththe16_0535.

Pentose phosphate pathway, non-oxidative phase, fructose-6P => ribose-5P (module M00007, complete in this genome):
Step 1: D-Fructose 6-phosphate + D-Glyceraldehyde 3-phosphate <=> D-Erythrose 4-phosphate + D-Xylulose 5-phosphate (R01067, EC 2.2.1.1). Catalysed by transketolase: Ththe16_0277.
Step 2: D-Erythrose 4-phosphate + D-Fructose 6-phosphate <=> Sedoheptulose 7-phosphate + D-Glyceraldehyde 3-phosphate. Sedoheptulose 7-phosphate + D-Glyceraldehyde 3-phosphate <=> D-Erythrose 4-phosphate + D-Fructose 6-phosphate (R08575, EC 2.2.1.2). Catalysed by transaldolase: Ththe16_1077.
Step 3: Sedoheptulose 7-phosphate + D-Glyceraldehyde 3-phosphate <=> D-Ribose 5-phosphate + D-Xylulose 5-phosphate (R01641, EC 2.2.1.1). Catalysed by transketolase: Ththe16_0277.
Step 4: D-Xylulose 5-phosphate <=> D-Ribulose 5-phosphate. D-Ribulose 5-phosphate <=> D-Xylulose 5-phosphate (R01529, EC 5.1.3.1). Catalysed by ribulose-phosphate 3-epimerase: Ththe16_0279.
Step 5: D-Ribulose 5-phosphate <=> D-Ribose 5-phosphate. D-Ribose 5-phosphate <=> D-Ribulose 5-phosphate (R01056, EC 5.3.1.6). Catalysed by ribose 5-phosphate isomerase A: Ththe16_1310.

Glyoxylate cycle (module M00012, complete in this genome):
Step 1: Acetyl-CoA + Oxaloacetate <=> Citrate. Reaction R00351 (Ththe16_1354), as in step 1 of module M00009.
Step 2: Citrate => cis-Aconitate. Reaction R01325 (Ththe16_0737), as in step 2 of module M00009.
Step 3: cis-Aconitate => Isocitrate. Reaction R01900 (Ththe16_0737), as in step 2 of module M00009.
Step 4: Isocitrate => Glyoxylate. Isocitrate <=> Succinate + Glyoxylate (R00479, EC 4.1.3.1). Catalysed by isocitrate/methylisocitrate lyase: Ththe16_1853.
Step 5: Acetyl-CoA + Glyoxylate <=> (S)-Malate. (S)-Malate + CoA <=> Acetyl-CoA + H2O + Glyoxylate (R00472, EC 2.3.3.9). Catalysed by malate synthase: Ththe16_0505.
Step 6: (S)-Malate <=> Oxaloacetate. Reaction R00342 (Ththe16_0535), as in step 10 of module M00009.

Glycine cleavage system (module M00621, complete in this genome):
Step 1: Glycine + Lipoylprotein <=> [Protein]-S8-aminomethyldihydrolipoyllysine + CO2 (R03425, EC 1.4.4.2). Catalysed by glycine cleavage system P protein (glycine dehydrogenase) subunit 1: Ththe16_0524; glycine cleavage system P protein (glycine dehydrogenase) subunit 2: Ththe16_0525.
Step 2: [Protein]-S8-aminomethyldihydrolipoyllysine + Tetrahydrofolate <=> Dihydrolipoylprotein + 5,10-Methylenetetrahydrofolate + Ammonia (R04125, EC 2.1.2.10). Catalysed by glycine cleavage system T protein (aminomethyltransferase): Ththe16_0522.
Step 3: Dihydrolipoylprotein => Lipoylprotein. Dihydrolipoylprotein + NAD+ <=> Lipoylprotein + NADH + H+ (R03815, EC 1.8.1.4). Catalysed by dihydrolipoyl dehydrogenase: Ththe16_0098, Ththe16_0157.
Step 4: From the substrate of step 2: Glycine + Tetrahydrofolate => Ammonia + 5,10-Methylenetetrahydrofolate. Glycine + Tetrahydrofolate + NAD+ <=> 5,10-Methylenetetrahydrofolate + Ammonia + CO2 + NADH + H+ (R01221, EC 1.4.1.27). Catalysed by glycine cleavage system P protein (glycine dehydrogenase) subunit 1: Ththe16_0524; glycine cleavage system P protein (glycine dehydrogenase) subunit 2: Ththe16_0525; dihydrolipoyl dehydrogenase: Ththe16_0098, Ththe16_0157; glycine cleavage system T protein (aminomethyltransferase): Ththe16_0522; glycine cleavage system H protein: Ththe16_0523.

Reductive pentose phosphate cycle (Calvin cycle) (module M00165, partly present):
Step 1: CO2 + D-Ribulose 1,5-bisphosphate => 3-Phospho-D-glycerate. Reaction R00024. No gene is listed for this step.
Step 2: 3-Phospho-D-glycerate <=> 3-Phospho-D-glyceroyl phosphate. Reaction R01512 (Ththe16_0909), as in step 7 of module M00001.
Step 3: 3-Phospho-D-glyceroyl phosphate <=> D-Glyceraldehyde 3-phosphate. Reaction R01061 (Ththe16_0908), as in step 6 of module M00001.
Step 4: D-Glyceraldehyde 3-phosphate <=> Glycerone phosphate. Reaction R01015 (Ththe16_0938), as in step 5 of module M00001.
Step 5: D-Glyceraldehyde 3-phosphate + Glycerone phosphate <=> D-Fructose 1,6-bisphosphate. Reaction R01068 (Ththe16_0998, Ththe16_1790), as in step 4 of module M00001.
Step 6: D-Fructose 1,6-bisphosphate => D-Fructose 6-phosphate. D-Fructose 1,6-bisphosphate + H2O <=> D-Fructose 6-phosphate + Orthophosphate (R00762, EC 3.1.3.11). Catalysed by fructose 1,6-bisphosphate aldolase/phosphatase: Ththe16_0998; fructose-1,6-bisphosphatase II: Ththe16_1457.
Step 7: D-Fructose 6-phosphate + D-Glyceraldehyde 3-phosphate <=> D-Erythrose 4-phosphate + D-Xylulose 5-phosphate. Reaction R01067 (Ththe16_0277), as in step 1 of module M00007.
Step 8: D-Erythrose 4-phosphate + Glycerone phosphate => Sedoheptulose 1,7-bisphosphate. Sedoheptulose 1,7-bisphosphate <=> Glycerone phosphate + D-Erythrose 4-phosphate (R01829, EC 4.1.2.13). Catalysed by fructose-bisphosphate aldolase, class II: Ththe16_1790.
Step 9: From the product of step 7: D-Erythrose 4-phosphate + D-Fructose 6-phosphate <=> Sedoheptulose 7-phosphate + D-Glyceraldehyde 3-phosphate. Reaction R08575 (Ththe16_1077), as in step 2 of module M00007.
Step 10: From the product of step 8: Sedoheptulose 1,7-bisphosphate => Sedoheptulose 7-phosphate. Reaction R01845. No gene is listed for this step.
Step 11: Sedoheptulose 7-phosphate + D-Glyceraldehyde 3-phosphate <=> D-Ribose 5-phosphate + D-Xylulose 5-phosphate. Reaction R01641 (Ththe16_0277), as in step 3 of module M00007.
Step 12: D-Ribose 5-phosphate <=> D-Ribulose 5-phosphate. Reaction R01056 (Ththe16_1310), as in step 5 of module M00007.
Step 13: From the product of step 11: D-Xylulose 5-phosphate <=> D-Ribulose 5-phosphate. Reaction R01529 (Ththe16_0279), as in step 4 of module M00007.
Step 14: D-Ribulose 5-phosphate => D-Ribulose 1,5-bisphosphate. Reaction R01523. No gene is listed for this step.

Reductive citrate cycle (Arnon-Buchanan cycle) (module M00173, partly present):
Step 1: Acetyl-CoA <=> Pyruvate. 2 Reduced ferredoxin + Acetyl-CoA + CO2 + 2 H+ <=> 2 Oxidized ferredoxin + Pyruvate + CoA (R01196, EC 1.2.7.11). Catalysed by 2-oxoglutarate/2-oxoacid ferredoxin oxidoreductase subunit alpha: Ththe16_1954; 2-oxoglutarate/2-oxoacid ferredoxin oxidoreductase subunit beta: Ththe16_1955.
Step 2: Pyruvate => Phosphoenolpyruvate. ATP + Pyruvate + H2O <=> AMP + Phosphoenolpyruvate + Orthophosphate (R00199, EC 2.7.9.2). Catalysed by pyruvate, water dikinase: Ththe16_1519.
Step 3: Phosphoenolpyruvate => Oxaloacetate. Orthophosphate + Oxaloacetate <=> H2O + Phosphoenolpyruvate + CO2 (R00345, EC 4.1.1.31). Catalysed by phosphoenolpyruvate carboxylase: Ththe16_0631.
Step 4: Oxaloacetate <=> (S)-Malate. Reaction R00342 (Ththe16_0535), as in step 10 of module M00009.
Step 5: (S)-Malate <=> Fumarate. Reaction R01082 (Ththe16_0558), as in step 9 of module M00009.
Step 6: Fumarate <=> Succinate. Reaction R02164 (Ththe16_1466, Ththe16_1465, Ththe16_1468, Ththe16_1467), as in step 8 of module M00009.
Step 7: Succinate <=> Succinyl-CoA. Reaction R00405 (Ththe16_0536, Ththe16_0537), as in step 7 of module M00009.
Step 8: Succinyl-CoA <=> 2-Oxoglutarate. Reaction R01197 (Ththe16_1954, Ththe16_1955), as in the alternative to steps 4-5 of module M00009.
Step 9: 2-Oxoglutarate <=> Isocitrate. Reaction R00267 (Ththe16_1556), as in step 3 of module M00009.
Step 10: Isocitrate => cis-Aconitate. Reaction R01900 (Ththe16_0737), as in step 2 of module M00009.
Step 11: cis-Aconitate => Citrate. Reaction R01325 (Ththe16_0737), as in step 2 of module M00009.
Step 12: Citrate => (3S)-Citryl-CoA. Reaction R01322. No gene is listed for this step.
Step 13: (3S)-Citryl-CoA => Oxaloacetate + Acetyl-CoA. Reaction R00354. No gene is listed for this step.

Formaldehyde assimilation, serine pathway (module M00346, partly present):
Step 1: Glycine => L-Serine. 5,10-Methylenetetrahydrofolate + Glycine + H2O <=> Tetrahydrofolate + L-Serine (R00945, EC 2.1.2.1). Catalysed by glycine hydroxymethyltransferase: Ththe16_1545.
Step 2: L-Serine => Hydroxypyruvate. L-Serine + Glyoxylate <=> Hydroxypyruvate + Glycine (R00588, EC 2.6.1.45). Catalysed by alanine-glyoxylate transaminase / serine-glyoxylate transaminase / serine-pyruvate transaminase: Ththe16_0216.
Step 3: Hydroxypyruvate => D-Glycerate. Reaction R01388. No gene is listed for this step.
Step 4: D-Glycerate => 2-Phospho-D-glycerate. D-Glycerate + ATP <=> 2-Phospho-D-glycerate + ADP (R08572, EC 2.7.1.165). Catalysed by glycerate 2-kinase: Ththe16_0500.
Step 5: 2-Phospho-D-glycerate <=> Phosphoenolpyruvate. Reaction R00658 (Ththe16_0003), as in step 9 of module M00001.
Step 6: Phosphoenolpyruvate => Oxaloacetate. Reaction R00345 (Ththe16_0631), as in step 3 of module M00173.
Step 7: Oxaloacetate <=> (S)-Malate. Reaction R00342 (Ththe16_0535), as in step 10 of module M00009.
Step 8: (S)-Malate => L-Malyl-CoA. Reaction R01256. No gene is listed for this step.
Step 9: L-Malyl-CoA <=> Glyoxylate. Reaction R00473. No gene is listed for this step.
Step 10: Glyoxylate => Glycine. Reaction R00588 (Ththe16_0216), as in step 2 of module M00346.

Semi-phosphorylative Entner-Doudoroff pathway, gluconate => glycerate-3P (module M00308, partly present):
Step 1: D-Gluconic acid => 2-Dehydro-3-deoxy-D-gluconate. Reaction R01538. No gene is listed for this step.
Step 2: 2-Dehydro-3-deoxy-D-gluconate => 2-Dehydro-3-deoxy-6-phospho-D-gluconate. ATP + 2-Dehydro-3-deoxy-D-gluconate <=> ADP + 2-Dehydro-3-deoxy-6-phospho-D-gluconate (R01541, EC 2.7.1.45). Catalysed by 2-dehydro-3-deoxygluconokinase: Ththe16_2288.
Step 3: 2-Dehydro-3-deoxy-6-phospho-D-gluconate <=> D-Glyceraldehyde 3-phosphate + Pyruvate (R05605, EC 4.1.2.14). Catalysed by 2-dehydro-3-deoxyphosphogluconate aldolase / (4S)-4-hydroxy-2-oxoglutarate aldolase: Ththe16_2295.
Step 4: D-Glyceraldehyde 3-phosphate <=> 3-Phospho-D-glyceroyl phosphate. Reaction R01061 (Ththe16_0908), as in step 6 of module M00001.
Step 5: 3-Phospho-D-glyceroyl phosphate <=> 3-Phospho-D-glycerate. Reaction R01512 (Ththe16_0909), as in step 7 of module M00001.

Serine biosynthesis, glycerate-3P => serine (module M00020, partly present):
Step 1: 3-Phospho-D-glycerate => 3-Phosphonooxypyruvate. 3-Phospho-D-glycerate + NAD+ <=> 3-Phosphonooxypyruvate + NADH + H+ (R01513, EC 1.1.1.95). Catalysed by D-3-phosphoglycerate dehydrogenase / 2-oxoglutarate reductase: Ththe16_0943.
Step 2: 3-Phosphonooxypyruvate => O-Phospho-L-serine. Reaction R04173. No gene is listed for this step.
Step 3: O-Phospho-L-serine => L-Serine. O-Phospho-L-serine + H2O <=> L-Serine + Orthophosphate (R00582, EC 3.1.3.3). Catalysed by phosphoserine phosphatase: Ththe16_0093.

Propanoyl-CoA metabolism, propanoyl-CoA => succinyl-CoA (module M00741, partly present):
Step 1: Propanoyl-CoA => (S)-Methylmalonyl-CoA. Reaction R01859. No gene is listed for this step.
Step 2: (S)-Methylmalonyl-CoA => (R)-Methylmalonyl-CoA. (R)-Methylmalonyl-CoA <=> (S)-Methylmalonyl-CoA (R02765, EC 5.1.99.1). Catalysed by methylmalonyl-CoA/ethylmalonyl-CoA epimerase: Ththe16_0391.
Step 3: (R)-Methylmalonyl-CoA <=> Succinyl-CoA (R00833, EC 5.4.99.2). Catalysed by methylmalonyl-CoA mutase, N-terminal domain: Ththe16_1051, Ththe16_1261; methylmalonyl-CoA mutase, C-terminal domain: Ththe16_1050.

Further reactions:
* Acetyl-CoA => Malonyl-CoA. ATP + Acetyl-CoA + HCO3- <=> ADP + Orthophosphate + Malonyl-CoA (R00742, EC 6.4.1.2). Catalysed by acetyl-CoA carboxylase, biotin carboxylase subunit: Ththe16_1132; acetyl-CoA carboxylase carboxyl transferase subunit alpha: Ththe16_1784; acetyl-CoA carboxylase carboxyl transferase subunit beta: Ththe16_1785; acetyl-CoA carboxylase biotin carboxyl carrier protein: Ththe16_1133.
* Crotonoyl-CoA <=> (S)-3-Hydroxybutanoyl-CoA. (S)-3-Hydroxybutanoyl-CoA <=> Crotonoyl-CoA + H2O (R03026, EC 4.2.1.150). Catalysed by short-chain-enoyl-CoA hydratase: Ththe16_1445.
* (S)-3-Hydroxybutanoyl-CoA <=> Acetoacetyl-CoA. (S)-3-Hydroxybutanoyl-CoA + NAD+ <=> Acetoacetyl-CoA + NADH + H+ (R01975, EC 1.1.1.35). Catalysed by 3-hydroxyacyl-CoA dehydrogenase: Ththe16_0891.
* Acetoacetyl-CoA <=> Acetyl-CoA. 2 Acetyl-CoA <=> CoA + Acetoacetyl-CoA (R00238, EC 2.3.1.9). Catalysed by acetyl-CoA C-acetyltransferase: Ththe16_0559.
* (R)-3-Hydroxybutanoyl-CoA <=> Crotonoyl-CoA. (R)-3-Hydroxybutanoyl-CoA <=> Crotonoyl-CoA + H2O (R03027, EC 4.2.1.55). Catalysed by 3-hydroxybutyryl-CoA dehydratase: Ththe16_0700.
* (2S)-Ethylmalonyl-CoA <=> (2R)-Ethylmalonyl-CoA (R09979, EC 5.1.99.1). Catalysed by methylmalonyl-CoA/ethylmalonyl-CoA epimerase: Ththe16_0391.
* Glyoxylate + L-Glutamate => 2-Oxoglutarate + Glycine. Glycine + 2-Oxoglutarate <=> Glyoxylate + L-Glutamate (R00372, EC 2.6.1.44). Catalysed by alanine-glyoxylate transaminase / serine-glyoxylate transaminase / serine-pyruvate transaminase: Ththe16_0216.
* Glyoxylate => Glycine. L-Alanine + Glyoxylate <=> Pyruvate + Glycine (R00369, EC 2.6.1.44). Catalysed by alanine-glyoxylate transaminase / serine-glyoxylate transaminase / serine-pyruvate transaminase: Ththe16_0216.
* (S)-Malate <=> Pyruvate. (S)-Malate + NAD+ <=> Pyruvate + CO2 + NADH + H+ (R00214, EC 1.1.1.38). Catalysed by malate dehydrogenase (oxaloacetate-decarboxylating): Ththe16_0519.
* Acetate => Acetyl-CoA. ATP + Acetate + CoA <=> AMP + Diphosphate + Acetyl-CoA (R00235, EC 6.2.1.1). Catalysed by acetyl-CoA synthetase: Ththe16_1263, Ththe16_1264, Ththe16_1297.
* Formate + Tetrahydrofolate => 10-Formyltetrahydrofolate. Tetrahydrofolate + Formate + ATP <=> ADP + Orthophosphate + 10-Formyltetrahydrofolate (R00943, EC 6.3.4.3). Catalysed by formate--tetrahydrofolate ligase: Ththe16_0105.
* 10-Formyltetrahydrofolate => 5,10-Methenyltetrahydrofolate. 5,10-Methenyltetrahydrofolate + H2O <=> 10-Formyltetrahydrofolate + H+ (R01655, EC 3.5.4.9). Catalysed by methylenetetrahydrofolate dehydrogenase (NADP+) / methenyltetrahydrofolate cyclohydrolase: Ththe16_1129.
* 5,10-Methenyltetrahydrofolate => 5,10-Methylenetetrahydrofolate. 5,10-Methylenetetrahydrofolate + NADP+ <=> 5,10-Methenyltetrahydrofolate + NADPH (R01220, EC 1.5.1.5). Catalysed by methylenetetrahydrofolate dehydrogenase (NADP+) / methenyltetrahydrofolate cyclohydrolase: Ththe16_1129.
* 5,10-Methylenetetrahydrofolate => 5-Methyltetrahydrofolate. 5-Methyltetrahydrofolate + NAD+ <=> 5,10-Methylenetetrahydrofolate + NADH + H+ (R07168, EC 1.5.1.54). Catalysed by methylenetetrahydrofolate reductase (NADH): Ththe16_0050.
* 3-Oxopropanoate => Acetyl-CoA. 3-Oxopropanoate + CoA + NAD+ <=> Acetyl-CoA + CO2 + NADH + H+ (R00705, EC 1.2.1.18, 1.2.1.27). Catalysed by malonate-semialdehyde dehydrogenase (acetylating) / methylmalonate-semialdehyde dehydrogenase: Ththe16_2056, Ththe16_2171.
* 3-Oxopropanoate => Acetyl-CoA. 3-Oxopropanoate + CoA + NADP+ <=> Acetyl-CoA + CO2 + NADPH + H+ (R00706, EC 1.2.1.18). Catalysed by malonate-semialdehyde dehydrogenase (acetylating) / methylmalonate-semialdehyde dehydrogenase: Ththe16_2056, Ththe16_2171.
* Oxaloacetate => Phosphoenolpyruvate. ATP + Oxaloacetate <=> ADP + Phosphoenolpyruvate + CO2 (R00341, EC 4.1.1.49). Catalysed by phosphoenolpyruvate carboxykinase (ATP): Ththe16_0107.
* O-Acetyl-L-serine + Hydrogen sulfide => L-Cysteine. O-Acetyl-L-serine + Hydrogen sulfide <=> L-Cysteine + Acetate (R00897, EC 2.5.1.47). Catalysed by cysteine synthase: Ththe16_0030.
* D-Ribose 5-phosphate <=> 5-Phospho-alpha-D-ribose 1-diphosphate. ATP + D-Ribose 5-phosphate <=> AMP + 5-Phospho-alpha-D-ribose 1-diphosphate (R01049, EC 2.7.6.1). Catalysed by ribose-phosphate pyrophosphokinase: Ththe16_1565, Ththe16_1657.
* 2-Oxoglutarate <=> L-Glutamate. L-Glutamate + NADP+ + H2O <=> 2-Oxoglutarate + Ammonia + NADPH + H+ (R00248, EC 1.4.1.3). Catalysed by glutamate dehydrogenase (NAD(P)+): Ththe16_1594, Ththe16_1595.
* (Z)-But-2-ene-1,2,3-tricarboxylate <=> (2S,3R)-3-Hydroxybutane-1,2,3-tricarboxylate. (2S,3R)-3-Hydroxybutane-1,2,3-tricarboxylate <=> (Z)-But-2-ene-1,2,3-tricarboxylate + H2O (R04425, EC 4.2.1.99). Catalysed by aconitate hydratase A / 2-methylisocitrate dehydratase: Ththe16_0737.
* D-Glyceraldehyde => D-Glycerate. D-Glyceraldehyde + H2O + Oxidized ferredoxin <=> D-Glycerate + H+ + Reduced ferredoxin (R08571, EC 1.2.7.5). Catalysed by aldehyde:ferredoxin oxidoreductase: Ththe16_0233, Ththe16_0380.
* Pyruvate => Acetyl-CoA. Pyruvate + CoA + NAD+ <=> Acetyl-CoA + CO2 + NADH + H+ (R00209, EC 1.2.1.104). Catalysed by pyruvate dehydrogenase E1 component subunit alpha: Ththe16_0928; pyruvate dehydrogenase E1 component subunit beta: Ththe16_0927; pyruvate dehydrogenase E1 component: Ththe16_0206; dihydrolipoyl dehydrogenase: Ththe16_0098, Ththe16_0157; pyruvate dehydrogenase E2 component (dihydrolipoyllysine-residue acetyltransferase): Ththe16_0207.
* 4-Hydroxybutanoic acid <=> 4-Hydroxybutyryl-CoA. 4-Hydroxybutanoic acid + Acetyl-CoA <=> 4-Hydroxybutyryl-CoA + Acetate (R05336, EC 2.8.3.-). Catalysed by 4-hydroxybutyrate CoA-transferase: Ththe16_1459.
* (S)-3-Hydroxybutanoyl-CoA <=> Acetoacetyl-CoA. (S)-3-Hydroxybutanoyl-CoA + NADP+ <=> Acetoacetyl-CoA + NADPH + H+ (R01976, EC 1.1.1.157). Catalysed by 3-hydroxybutyryl-CoA dehydrogenase: Ththe16_1276.
* 2-Oxoglutarate => Succinyl-CoA. 2-Oxoglutarate + CoA + NAD+ <=> Succinyl-CoA + CO2 + NADH + H+ (R08549, EC 1.2.1.105). Catalysed by 2-oxoglutarate dehydrogenase E1 component: Ththe16_0096; dihydrolipoyl dehydrogenase: Ththe16_0098, Ththe16_0157; 2-oxoglutarate dehydrogenase E2 component (dihydrolipoamide succinyltransferase): Ththe16_0097.
* alpha-D-Glucose 6-phosphate <=> beta-D-Fructose 6-phosphate (R02740, EC 5.3.1.9). Catalysed by glucose-6-phosphate isomerase: Ththe16_0108.
* L-Serine => Ammonia + Pyruvate. L-Serine <=> Pyruvate + Ammonia (R00220, EC 4.3.1.17). Catalysed by L-serine dehydratase: Ththe16_0750, Ththe16_1041.

Modules complete in this genome:
* Citrate cycle, first carbon oxidation, oxaloacetate => 2-oxoglutarate (M00010)
* Citrate cycle, second carbon oxidation, 2-oxoglutarate => oxaloacetate (M00011)
* Glyoxylate cycle (M00012)
* Glycolysis, core module involving three-carbon compounds (M00002)
* PRPP biosynthesis, ribose-5P => PRPP (M00005)
* Glycolysis (Embden-Meyerhof pathway), glucose => pyruvate (M00001)
* Pentose phosphate pathway, non-oxidative phase, fructose-6P => ribose-5P (M00007)
* Citrate cycle (TCA cycle, Krebs cycle) (M00009)
* Glycine cleavage system (M00621)
* CAM (Crassulacean acid metabolism), dark (M00168)
* Pyruvate oxidation, pyruvate => acetyl-CoA (M00307)
